Fructose and mannose metabolism in Pseudoxanthomonas suwonensis
Subsystem of KBase model GCF_000972865.1, a genome-scale metabolic model of Pseudoxanthomonas suwonensis. It holds 5 reactions and 7 genes.
The model file names no subsystems; reactions are grouped by the subsystem or pathway that their identifiers have in BiGG, VMH, KEGG or MetaCyc, so a group may be only a fragment of its pathway.

- NADP + GDP-L-fucose <=> NADPH + H+ + GDP-4-dehydro-D-rhamnose in the cytosol. GDP-L-fucose:NADP+ 4-oxidoreductase (3,5-epimerizing) (EC 1.1.1.271), encoded by WQ53_RS11135 and WQ53_RS08515. KEGG R05692.
- D-mannose-6-phosphate <=> D-Mannose1-phosphate in the cytosol. D-Mannose 6-phosphate 1,6-phosphomutase (EC 5.4.2.8), encoded by WQ53_RS07035 and WQ53_RS11155. KEGG R01818.
- GDP + D-Mannose1-phosphate <=> Phosphate + GDP-mannose in the cytosol. GDP:D-mannose-1-phosphate guanylyltransferase (EC 2.7.7.22), encoded by WQ53_RS11150 and WQ53_RS08510. KEGG R00883.
- GDP-mannose => H2O + GDP-4-dehydro-D-rhamnose in the cytosol. GDP-mannose 4,6-hydro-lyase (GDP-4-dehydro-6-deoxy-D-mannose-forming) (EC 4.2.1.47), encoded by WQ53_RS11130. KEGG R00888.
- Glycerone-phosphate + D-Glyceraldehyde => D-fructose-1-phosphate in the cytosol. D-Fructose 1-phosphate D-glyceraldehyde-3-phosphate-lyase (EC 4.1.2.13), no gene assigned. KEGG R02568.

Genes: WQ53_RS11130, WQ53_RS11150, WQ53_RS08510, WQ53_RS11135, WQ53_RS08515, WQ53_RS07035, WQ53_RS11155